Fatty acid metabolism - Acinetobacter junii
KEGG pathway ajn01212
Organism: Acinetobacter junii (Prokaryotes > Bacteria > other Gammaproteobacteria > Acinetobacter)
Projected from a reference pathway through KEGG orthologs, so not all of it need apply to this organism.
Only part of this genome's gene assignments is listed here.
Class: Pathway map

Fatty acid biosynthesis, elongation (module M00083, complete in this genome):
1) Acetyl-[acyl-carrier protein] + Malonyl-[acyl-carrier protein] => Acetoacetyl-[acp]. Acetyl-[acyl-carrier protein] + Malonyl-[acyl-carrier protein] <=> Acetoacetyl-[acp] + CO2 + Acyl-carrier protein (R04355, EC 2.3.1.41). Catalysed by 3-oxoacyl-[acyl-carrier-protein] synthase I: BVL33_06145.
2) Acetoacetyl-[acp] => (3R)-3-Hydroxybutanoyl-[acyl-carrier protein]. (3R)-3-Hydroxybutanoyl-[acyl-carrier protein] + NADP+ <=> Acetoacetyl-[acp] + NADPH + H+ (R04533, EC 1.1.1.100). Catalysed by 3-oxoacyl-[acyl-carrier protein] reductase: BVL33_01580, BVL33_05740, BVL33_05765, BVL33_11700.
3) (3R)-3-Hydroxybutanoyl-[acyl-carrier protein] => But-2-enoyl-[acyl-carrier protein]. (3R)-3-Hydroxybutanoyl-[acyl-carrier protein] <=> But-2-enoyl-[acyl-carrier protein] + H2O (R04428, EC 4.2.1.59). Catalysed by 3-hydroxyacyl-[acyl-carrier-protein] dehydratase: BVL33_09320.
4) But-2-enoyl-[acyl-carrier protein] => Butyryl-[acp]. Butyryl-[acp] + NAD+ <=> But-2-enoyl-[acyl-carrier protein] + NADH + H+ (R04429, EC 1.3.1.9). Catalysed by enoyl-[acyl-carrier protein] reductase I: BVL33_04045. Alternatively: Butyryl-[acp] + NADP+ <=> But-2-enoyl-[acyl-carrier protein] + NADPH + H+ (R04430, EC 1.3.1.10). Catalysed by enoyl-[acyl-carrier protein] reductase I: BVL33_04045.
5) Butyryl-[acp] + Malonyl-[acyl-carrier protein] => 3-Oxohexanoyl-[acp]. Butyryl-[acp] + Malonyl-[acyl-carrier protein] <=> 3-Oxohexanoyl-[acp] + CO2 + Acyl-carrier protein (R04952, EC 2.3.1.41). Catalysed by 3-oxoacyl-[acyl-carrier-protein] synthase I: BVL33_06145.
6) 3-Oxohexanoyl-[acp] => (3R)-3-Hydroxyhexanoyl-[acyl-carrier protein]. (3R)-3-Hydroxyhexanoyl-[acyl-carrier protein] + NADP+ <=> 3-Oxohexanoyl-[acp] + NADPH + H+ (R04953, EC 1.1.1.100). Catalysed by 3-oxoacyl-[acyl-carrier protein] reductase: BVL33_01580, BVL33_05740, BVL33_05765, BVL33_11700.
7) (3R)-3-Hydroxyhexanoyl-[acyl-carrier protein] => trans-Hex-2-enoyl-[acp]. (3R)-3-Hydroxyhexanoyl-[acyl-carrier protein] <=> trans-Hex-2-enoyl-[acp] + H2O (R04954, EC 4.2.1.59). Catalysed by 3-hydroxyacyl-[acyl-carrier-protein] dehydratase: BVL33_09320.
8) trans-Hex-2-enoyl-[acp] => Hexanoyl-[acp]. Hexanoyl-[acp] + NAD+ <=> trans-Hex-2-enoyl-[acp] + NADH + H+ (R04955, EC 1.3.1.9). Catalysed by enoyl-[acyl-carrier protein] reductase I: BVL33_04045. Alternatively: Hexanoyl-[acp] + NADP+ <=> trans-Hex-2-enoyl-[acp] + NADPH + H+ (R04956, EC 1.3.1.10). Catalysed by enoyl-[acyl-carrier protein] reductase I: BVL33_04045.
9) Hexanoyl-[acp] + Malonyl-[acyl-carrier protein] => 3-Oxooctanoyl-[acp]. Hexanoyl-[acp] + Malonyl-[acyl-carrier protein] <=> 3-Oxooctanoyl-[acp] + CO2 + Acyl-carrier protein (R04957, EC 2.3.1.41). Catalysed by 3-oxoacyl-[acyl-carrier-protein] synthase I: BVL33_06145.
10) 3-Oxooctanoyl-[acp] => (3R)-3-Hydroxyoctanoyl-[acyl-carrier protein]. (3R)-3-Hydroxyoctanoyl-[acyl-carrier protein] + NADP+ <=> 3-Oxooctanoyl-[acp] + NADPH + H+ (R04536, EC 1.1.1.100). Catalysed by 3-oxoacyl-[acyl-carrier protein] reductase: BVL33_01580, BVL33_05740, BVL33_05765, BVL33_11700.
11) (3R)-3-Hydroxyoctanoyl-[acyl-carrier protein] => trans-Oct-2-enoyl-[acp]. (3R)-3-Hydroxyoctanoyl-[acyl-carrier protein] <=> trans-Oct-2-enoyl-[acp] + H2O (R04537, EC 4.2.1.59). Catalysed by 3-hydroxyacyl-[acyl-carrier-protein] dehydratase: BVL33_09320.
12) trans-Oct-2-enoyl-[acp] => Octanoyl-[acp]. Octanoyl-[acp] + NAD+ <=> trans-Oct-2-enoyl-[acp] + NADH + H+ (R04958, EC 1.3.1.9). Catalysed by enoyl-[acyl-carrier protein] reductase I: BVL33_04045. Alternatively: Octanoyl-[acp] + NADP+ <=> trans-Oct-2-enoyl-[acp] + NADPH + H+ (R04959, EC 1.3.1.10). Catalysed by enoyl-[acyl-carrier protein] reductase I: BVL33_04045.
13) Octanoyl-[acp] + Malonyl-[acyl-carrier protein] => 3-Oxodecanoyl-[acp]. Octanoyl-[acp] + Malonyl-[acyl-carrier protein] <=> 3-Oxodecanoyl-[acp] + CO2 + Acyl-carrier protein (R04960, EC 2.3.1.41). Catalysed by 3-oxoacyl-[acyl-carrier-protein] synthase I: BVL33_06145.
14) 3-Oxodecanoyl-[acp] => (3R)-3-Hydroxydecanoyl-[acyl-carrier protein]. (3R)-3-Hydroxydecanoyl-[acyl-carrier protein] + NADP+ <=> 3-Oxodecanoyl-[acp] + NADPH (R04534, EC 1.1.1.100). Catalysed by 3-oxoacyl-[acyl-carrier protein] reductase: BVL33_01580, BVL33_05740, BVL33_05765, BVL33_11700.
15) (3R)-3-Hydroxydecanoyl-[acyl-carrier protein] => trans-Dec-2-enoyl-[acp]. (3R)-3-Hydroxydecanoyl-[acyl-carrier protein] <=> trans-Dec-2-enoyl-[acp] + H2O (R04535, EC 4.2.1.59). Catalysed by 3-hydroxyacyl-[acyl-carrier-protein] dehydratase: BVL33_09320.
16) trans-Dec-2-enoyl-[acp] => Decanoyl-[acp]. Decanoyl-[acp] + NAD+ <=> trans-Dec-2-enoyl-[acp] + NADH + H+ (R04961, EC 1.3.1.9). Catalysed by enoyl-[acyl-carrier protein] reductase I: BVL33_04045. Alternatively: Decanoyl-[acp] + NADP+ <=> trans-Dec-2-enoyl-[acp] + NADPH + H+ (R04962, EC 1.3.1.10). Catalysed by enoyl-[acyl-carrier protein] reductase I: BVL33_04045.
17) Decanoyl-[acp] + Malonyl-[acyl-carrier protein] => 3-Oxododecanoyl-[acp]. Decanoyl-[acp] + Malonyl-[acyl-carrier protein] <=> 3-Oxododecanoyl-[acp] + CO2 + Acyl-carrier protein (R04963, EC 2.3.1.41). Catalysed by 3-oxoacyl-[acyl-carrier-protein] synthase I: BVL33_06145.
18) 3-Oxododecanoyl-[acp] => (3R)-3-Hydroxydodecanoyl-[acyl-carrier protein]. (3R)-3-Hydroxydodecanoyl-[acyl-carrier protein] + NADP+ <=> 3-Oxododecanoyl-[acp] + NADPH + H+ (R04964, EC 1.1.1.100). Catalysed by 3-oxoacyl-[acyl-carrier protein] reductase: BVL33_01580, BVL33_05740, BVL33_05765, BVL33_11700.
19) (3R)-3-Hydroxydodecanoyl-[acyl-carrier protein] => trans-Dodec-2-enoyl-[acp]. (3R)-3-Hydroxydodecanoyl-[acyl-carrier protein] <=> trans-Dodec-2-enoyl-[acp] + H2O (R04965, EC 4.2.1.59). Catalysed by 3-hydroxyacyl-[acyl-carrier-protein] dehydratase: BVL33_09320.
20) trans-Dodec-2-enoyl-[acp] => Dodecanoyl-[acyl-carrier protein]. Dodecanoyl-[acyl-carrier protein] + NAD+ <=> trans-Dodec-2-enoyl-[acp] + NADH + H+ (R04724, EC 1.3.1.9). Catalysed by enoyl-[acyl-carrier protein] reductase I: BVL33_04045. Alternatively: Dodecanoyl-[acyl-carrier protein] + NADP+ <=> trans-Dodec-2-enoyl-[acp] + NADPH + H+ (R04725, EC 1.3.1.10). Catalysed by enoyl-[acyl-carrier protein] reductase I: BVL33_04045.
21) Dodecanoyl-[acyl-carrier protein] + Malonyl-[acyl-carrier protein] => 3-Oxotetradecanoyl-[acp]. Dodecanoyl-[acyl-carrier protein] + Malonyl-[acyl-carrier protein] <=> 3-Oxotetradecanoyl-[acp] + CO2 + Acyl-carrier protein (R04726, EC 2.3.1.41). Catalysed by 3-oxoacyl-[acyl-carrier-protein] synthase I: BVL33_06145.
22) 3-Oxotetradecanoyl-[acp] => (3R)-3-Hydroxytetradecanoyl-[acyl-carrier protein]. (3R)-3-Hydroxytetradecanoyl-[acyl-carrier protein] + NADP+ <=> 3-Oxotetradecanoyl-[acp] + NADPH + H+ (R04566, EC 1.1.1.100). Catalysed by 3-oxoacyl-[acyl-carrier protein] reductase: BVL33_01580, BVL33_05740, BVL33_05765, BVL33_11700.
23) (3R)-3-Hydroxytetradecanoyl-[acyl-carrier protein] => trans-Tetradec-2-enoyl-[acp]. (3R)-3-Hydroxytetradecanoyl-[acyl-carrier protein] <=> trans-Tetradec-2-enoyl-[acp] + H2O (R04568, EC 4.2.1.59). Catalysed by 3-hydroxyacyl-[acyl-carrier-protein] dehydratase: BVL33_09320.
24) trans-Tetradec-2-enoyl-[acp] => Tetradecanoyl-[acp]. Tetradecanoyl-[acp] + NAD+ <=> trans-Tetradec-2-enoyl-[acp] + NADH + H+ (R04966, EC 1.3.1.9). Catalysed by enoyl-[acyl-carrier protein] reductase I: BVL33_04045. Alternatively: Tetradecanoyl-[acp] + NADP+ <=> trans-Tetradec-2-enoyl-[acp] + NADPH + H+ (R04967, EC 1.3.1.10). Catalysed by enoyl-[acyl-carrier protein] reductase I: BVL33_04045.
25) Tetradecanoyl-[acp] + Malonyl-[acyl-carrier protein] => 3-Oxohexadecanoyl-[acp]. Tetradecanoyl-[acp] + Malonyl-[acyl-carrier protein] <=> 3-Oxohexadecanoyl-[acp] + CO2 + Acyl-carrier protein (R04968, EC 2.3.1.41). Catalysed by 3-oxoacyl-[acyl-carrier-protein] synthase I: BVL33_06145.
26) 3-Oxohexadecanoyl-[acp] => (3R)-3-Hydroxypalmitoyl-[acyl-carrier protein]. (3R)-3-Hydroxypalmitoyl-[acyl-carrier protein] + NADP+ <=> 3-Oxohexadecanoyl-[acp] + NADPH + H+ (R04543, EC 1.1.1.100). Catalysed by 3-oxoacyl-[acyl-carrier protein] reductase: BVL33_01580, BVL33_05740, BVL33_05765, BVL33_11700.
27) (3R)-3-Hydroxypalmitoyl-[acyl-carrier protein] => trans-Hexadec-2-enoyl-[acp]. (3R)-3-Hydroxypalmitoyl-[acyl-carrier protein] <=> trans-Hexadec-2-enoyl-[acp] + H2O (R04544, EC 4.2.1.59). Catalysed by 3-hydroxyacyl-[acyl-carrier-protein] dehydratase: BVL33_09320.
28) trans-Hexadec-2-enoyl-[acp] => Hexadecanoyl-[acp]. Hexadecanoyl-[acp] + NAD+ <=> trans-Hexadec-2-enoyl-[acp] + NADH + H+ (R04969, EC 1.3.1.9). Catalysed by enoyl-[acyl-carrier protein] reductase I: BVL33_04045. Alternatively: Hexadecanoyl-[acp] + NADP+ <=> trans-Hexadec-2-enoyl-[acp] + NADPH + H+ (R04970, EC 1.3.1.10). Catalysed by enoyl-[acyl-carrier protein] reductase I: BVL33_04045.

beta-Oxidation (module M00087, complete in this genome):
1) Palmitoyl-CoA => trans-Hexadec-2-enoyl-CoA. Palmitoyl-CoA + FAD <=> trans-Hexadec-2-enoyl-CoA + FADH2 (R01279, EC 1.3.8.7). Catalysed by acyl-CoA dehydrogenase: BVL33_01335, BVL33_09345, BVL33_14950, BVL33_14955.
2) trans-Hexadec-2-enoyl-CoA <=> (S)-3-Hydroxyhexadecanoyl-CoA. (S)-3-Hydroxyhexadecanoyl-CoA <=> trans-Hexadec-2-enoyl-CoA + H2O (R04738, EC 4.2.1.17). Catalysed by 3-hydroxyacyl-CoA dehydrogenase / enoyl-CoA hydratase / 3-hydroxybutyryl-CoA epimerase: BVL33_14410; 3-hydroxyacyl-CoA dehydrogenase / enoyl-CoA hydratase / 3-hydroxybutyryl-CoA epimerase / enoyl-CoA isomerase: BVL33_15885.
3) (S)-3-Hydroxyhexadecanoyl-CoA <=> 3-Oxopalmitoyl-CoA. (S)-3-Hydroxyhexadecanoyl-CoA + NAD+ <=> 3-Oxopalmitoyl-CoA + NADH + H+ (R04737, EC 1.1.1.35). Catalysed by 3-hydroxyacyl-CoA dehydrogenase / enoyl-CoA hydratase / 3-hydroxybutyryl-CoA epimerase: BVL33_14410; 3-hydroxyacyl-CoA dehydrogenase / enoyl-CoA hydratase / 3-hydroxybutyryl-CoA epimerase / enoyl-CoA isomerase: BVL33_15885.
4) 3-Oxopalmitoyl-CoA <=> Tetradecanoyl-CoA + Acetyl-CoA. Tetradecanoyl-CoA + Acetyl-CoA <=> CoA + 3-Oxopalmitoyl-CoA (R03991, EC 2.3.1.16). Catalysed by acetyl-CoA acyltransferase: BVL33_15890.
5) Tetradecanoyl-CoA => trans-Tetradec-2-enoyl-CoA. Tetradecanoyl-CoA + FAD <=> trans-Tetradec-2-enoyl-CoA + FADH2 (R03990, EC 1.3.8.7). Catalysed by acyl-CoA dehydrogenase: BVL33_01335, BVL33_09345, BVL33_14950, BVL33_14955.
6) trans-Tetradec-2-enoyl-CoA <=> (S)-3-Hydroxytetradecanoyl-CoA. (S)-3-Hydroxytetradecanoyl-CoA <=> trans-Tetradec-2-enoyl-CoA + H2O (R04740, EC 4.2.1.17). Catalysed by 3-hydroxyacyl-CoA dehydrogenase / enoyl-CoA hydratase / 3-hydroxybutyryl-CoA epimerase: BVL33_14410; 3-hydroxyacyl-CoA dehydrogenase / enoyl-CoA hydratase / 3-hydroxybutyryl-CoA epimerase / enoyl-CoA isomerase: BVL33_15885.
7) (S)-3-Hydroxytetradecanoyl-CoA <=> 3-Oxotetradecanoyl-CoA. (S)-3-Hydroxytetradecanoyl-CoA + NAD+ <=> 3-Oxotetradecanoyl-CoA + NADH (R04739, EC 1.1.1.35). Catalysed by 3-hydroxyacyl-CoA dehydrogenase / enoyl-CoA hydratase / 3-hydroxybutyryl-CoA epimerase: BVL33_14410; 3-hydroxyacyl-CoA dehydrogenase / enoyl-CoA hydratase / 3-hydroxybutyryl-CoA epimerase / enoyl-CoA isomerase: BVL33_15885.
8) 3-Oxotetradecanoyl-CoA <=> Lauroyl-CoA + Acetyl-CoA. Lauroyl-CoA + Acetyl-CoA <=> CoA + 3-Oxotetradecanoyl-CoA (R03858, EC 2.3.1.16). Catalysed by acetyl-CoA acyltransferase: BVL33_15890.
9) Lauroyl-CoA => 2-trans-Dodecenoyl-CoA. Lauroyl-CoA + FAD <=> 2-trans-Dodecenoyl-CoA + FADH2 (R03857, EC 1.3.8.7). Catalysed by acyl-CoA dehydrogenase: BVL33_01335, BVL33_09345, BVL33_14950, BVL33_14955.
10) 2-trans-Dodecenoyl-CoA <=> (S)-3-Hydroxydodecanoyl-CoA. (S)-3-Hydroxydodecanoyl-CoA <=> 2-trans-Dodecenoyl-CoA + H2O (R04170, EC 4.2.1.17). Catalysed by 3-hydroxyacyl-CoA dehydrogenase / enoyl-CoA hydratase / 3-hydroxybutyryl-CoA epimerase: BVL33_14410; 3-hydroxyacyl-CoA dehydrogenase / enoyl-CoA hydratase / 3-hydroxybutyryl-CoA epimerase / enoyl-CoA isomerase: BVL33_15885.
11) (S)-3-Hydroxydodecanoyl-CoA <=> 3-Oxododecanoyl-CoA. (S)-3-Hydroxydodecanoyl-CoA + NAD+ <=> 3-Oxododecanoyl-CoA + NADH + H+ (R04741, EC 1.1.1.35). Catalysed by 3-hydroxyacyl-CoA dehydrogenase / enoyl-CoA hydratase / 3-hydroxybutyryl-CoA epimerase: BVL33_14410; 3-hydroxyacyl-CoA dehydrogenase / enoyl-CoA hydratase / 3-hydroxybutyryl-CoA epimerase / enoyl-CoA isomerase: BVL33_15885.
12) 3-Oxododecanoyl-CoA <=> Decanoyl-CoA + Acetyl-CoA. Decanoyl-CoA + Acetyl-CoA <=> CoA + 3-Oxododecanoyl-CoA (R04742, EC 2.3.1.16). Catalysed by acetyl-CoA acyltransferase: BVL33_15890.
13) Decanoyl-CoA => trans-Dec-2-enoyl-CoA. Decanoyl-CoA + FAD <=> trans-Dec-2-enoyl-CoA + FADH2 (R04754, EC 1.3.8.7). Catalysed by acyl-CoA dehydrogenase: BVL33_01335, BVL33_09345, BVL33_14950, BVL33_14955.
14) trans-Dec-2-enoyl-CoA <=> (S)-Hydroxydecanoyl-CoA. (S)-Hydroxydecanoyl-CoA <=> trans-Dec-2-enoyl-CoA + H2O (R04744, EC 4.2.1.17). Catalysed by 3-hydroxyacyl-CoA dehydrogenase / enoyl-CoA hydratase / 3-hydroxybutyryl-CoA epimerase: BVL33_14410; 3-hydroxyacyl-CoA dehydrogenase / enoyl-CoA hydratase / 3-hydroxybutyryl-CoA epimerase / enoyl-CoA isomerase: BVL33_15885.
15) (S)-Hydroxydecanoyl-CoA <=> 3-Oxodecanoyl-CoA. Reaction R04743.
16) 3-Oxodecanoyl-CoA <=> Octanoyl-CoA + Acetyl-CoA. Octanoyl-CoA + Acetyl-CoA <=> CoA + 3-Oxodecanoyl-CoA (R03778, EC 2.3.1.16). Catalysed by acetyl-CoA acyltransferase: BVL33_15890.
17) Octanoyl-CoA => trans-Oct-2-enoyl-CoA. Octanoyl-CoA + FAD <=> trans-Oct-2-enoyl-CoA + FADH2 (R03777, EC 1.3.8.7). Catalysed by acyl-CoA dehydrogenase: BVL33_01335, BVL33_09345, BVL33_14950, BVL33_14955.
18) trans-Oct-2-enoyl-CoA <=> (S)-3-Hydroxyoctanoyl-CoA. (S)-3-Hydroxyoctanoyl-CoA <=> trans-Oct-2-enoyl-CoA + H2O (R04746, EC 4.2.1.17). Catalysed by 3-hydroxyacyl-CoA dehydrogenase / enoyl-CoA hydratase / 3-hydroxybutyryl-CoA epimerase: BVL33_14410; 3-hydroxyacyl-CoA dehydrogenase / enoyl-CoA hydratase / 3-hydroxybutyryl-CoA epimerase / enoyl-CoA isomerase: BVL33_15885.
19) (S)-3-Hydroxyoctanoyl-CoA <=> 3-Oxooctanoyl-CoA. (S)-3-Hydroxyoctanoyl-CoA + NAD+ <=> 3-Oxooctanoyl-CoA + NADH + H+ (R04745, EC 1.1.1.35). Catalysed by 3-hydroxyacyl-CoA dehydrogenase / enoyl-CoA hydratase / 3-hydroxybutyryl-CoA epimerase: BVL33_14410; 3-hydroxyacyl-CoA dehydrogenase / enoyl-CoA hydratase / 3-hydroxybutyryl-CoA epimerase / enoyl-CoA isomerase: BVL33_15885.
20) 3-Oxooctanoyl-CoA <=> Hexanoyl-CoA + Acetyl-CoA. Hexanoyl-CoA + Acetyl-CoA <=> CoA + 3-Oxooctanoyl-CoA (R04747, EC 2.3.1.16). Catalysed by acetyl-CoA acyltransferase: BVL33_15890.
21) Hexanoyl-CoA => trans-Hex-2-enoyl-CoA. Hexanoyl-CoA + FAD <=> trans-Hex-2-enoyl-CoA + FADH2 (R04751, EC 1.3.8.7). Catalysed by acyl-CoA dehydrogenase: BVL33_01335, BVL33_09345, BVL33_14950, BVL33_14955.
22) trans-Hex-2-enoyl-CoA <=> (S)-Hydroxyhexanoyl-CoA. (S)-Hydroxyhexanoyl-CoA <=> trans-Hex-2-enoyl-CoA + H2O (R04749, EC 4.2.1.17). Catalysed by 3-hydroxyacyl-CoA dehydrogenase / enoyl-CoA hydratase / 3-hydroxybutyryl-CoA epimerase: BVL33_14410; 3-hydroxyacyl-CoA dehydrogenase / enoyl-CoA hydratase / 3-hydroxybutyryl-CoA epimerase / enoyl-CoA isomerase: BVL33_15885.
23) (S)-Hydroxyhexanoyl-CoA <=> 3-Oxohexanoyl-CoA. (S)-Hydroxyhexanoyl-CoA + NAD+ <=> 3-Oxohexanoyl-CoA + NADH + H+ (R04748, EC 1.1.1.35). Catalysed by 3-hydroxyacyl-CoA dehydrogenase / enoyl-CoA hydratase / 3-hydroxybutyryl-CoA epimerase: BVL33_14410; 3-hydroxyacyl-CoA dehydrogenase / enoyl-CoA hydratase / 3-hydroxybutyryl-CoA epimerase / enoyl-CoA isomerase: BVL33_15885.
24) 3-Oxohexanoyl-CoA <=> Butanoyl-CoA + Acetyl-CoA. Acetyl-CoA + Butanoyl-CoA <=> CoA + 3-Oxohexanoyl-CoA (R01177, EC 2.3.1.16, 2.3.1.9). Catalysed by acetyl-CoA C-acetyltransferase: BVL33_09790, BVL33_11705, BVL33_14345, BVL33_14405; acetyl-CoA acyltransferase: BVL33_15890.
25) Butanoyl-CoA <=> Crotonoyl-CoA. Butanoyl-CoA + FAD <=> FADH2 + Crotonoyl-CoA (R01175, EC 1.3.8.7). Catalysed by acyl-CoA dehydrogenase: BVL33_01335, BVL33_09345, BVL33_14950, BVL33_14955.
26) Crotonoyl-CoA <=> (S)-3-Hydroxybutanoyl-CoA. (S)-3-Hydroxybutanoyl-CoA <=> Crotonoyl-CoA + H2O (R03026, EC 4.2.1.17). Catalysed by 3-hydroxyacyl-CoA dehydrogenase / enoyl-CoA hydratase / 3-hydroxybutyryl-CoA epimerase: BVL33_14410; 3-hydroxyacyl-CoA dehydrogenase / enoyl-CoA hydratase / 3-hydroxybutyryl-CoA epimerase / enoyl-CoA isomerase: BVL33_15885.
27) (S)-3-Hydroxybutanoyl-CoA <=> Acetoacetyl-CoA. (S)-3-Hydroxybutanoyl-CoA + NAD+ <=> Acetoacetyl-CoA + NADH + H+ (R01975, EC 1.1.1.35). Catalysed by 3-hydroxyacyl-CoA dehydrogenase / enoyl-CoA hydratase / 3-hydroxybutyryl-CoA epimerase: BVL33_14410; 3-hydroxyacyl-CoA dehydrogenase / enoyl-CoA hydratase / 3-hydroxybutyryl-CoA epimerase / enoyl-CoA isomerase: BVL33_15885.
28) Acetoacetyl-CoA <=> Acetyl-CoA. 2 Acetyl-CoA <=> CoA + Acetoacetyl-CoA (R00238, EC 2.3.1.16, 2.3.1.9). Catalysed by acetyl-CoA C-acetyltransferase: BVL33_09790, BVL33_11705, BVL33_14345, BVL33_14405; acetyl-CoA acyltransferase: BVL33_15890.

Fatty acid biosynthesis, initiation (module M00082, partly present):
1) Acetyl-CoA => Malonyl-CoA. ATP + Acetyl-CoA + HCO3- <=> ADP + Orthophosphate + Malonyl-CoA (R00742, EC 6.4.1.2). Catalysed by acetyl-CoA carboxylase, biotin carboxylase subunit: BVL33_09105; acetyl-CoA carboxylase carboxyl transferase subunit alpha: BVL33_04810; acetyl-CoA carboxylase carboxyl transferase subunit beta: BVL33_14500; acetyl-CoA carboxylase biotin carboxyl carrier protein: BVL33_09110; acetyl-CoA/propionyl-CoA/long-chain acyl-CoA carboxylase, biotin carboxylase, biotin carboxyl carrier protein: BVL33_08390.
2) Malonyl-CoA => Malonyl-[acyl-carrier protein]. Malonyl-CoA + Acyl-carrier protein <=> CoA + Malonyl-[acyl-carrier protein] (R01626, EC 2.3.1.39). Catalysed by [acyl-carrier-protein] S-malonyltransferase: BVL33_05735.
3) From the substrate of step 1: Acetyl-CoA => Acetyl-[acyl-carrier protein]. Reaction R01624.
4) Acetyl-[acyl-carrier protein] + Malonyl-[acyl-carrier protein] => Acetoacetyl-[acp]. Reaction R04355 (BVL33_06145), as in step 1 of module M00083.

Further reactions:
* Hexadecanoic acid => Palmitoyl-CoA. ATP + Hexadecanoic acid + CoA <=> AMP + Palmitoyl-CoA + Diphosphate (R01280, EC 6.2.1.3). Catalysed by long-chain-fatty-acid---CoA ligase: BVL33_00100.
* Hexadecanoyl-[acp] => 3-Oxostearoyl-[acp]. Hexadecanoyl-[acp] + Malonyl-[acyl-carrier protein] <=> 3-Oxostearoyl-[acp] + Acyl-carrier protein + CO2 (R07762, EC 2.3.1.41). Catalysed by 3-oxoacyl-[acyl-carrier-protein] synthase I: BVL33_06145.
* 3-Oxostearoyl-[acp] => (3R)-3-Hydroxyoctadecanoyl-[acyl-carrier protein]. 3-Oxostearoyl-[acp] + NADPH + H+ <=> (3R)-3-Hydroxyoctadecanoyl-[acyl-carrier protein] + NADP+ (R07763, EC 1.1.1.100). Catalysed by 3-oxoacyl-[acyl-carrier protein] reductase: BVL33_01580, BVL33_05740, BVL33_05765, BVL33_11700.
* (3R)-3-Hydroxyoctadecanoyl-[acyl-carrier protein] => (2E)-Octadecenoyl-[acp]. (3R)-3-Hydroxyoctadecanoyl-[acyl-carrier protein] <=> (2E)-Octadecenoyl-[acp] + H2O (R07764, EC 2.3.1.-, 4.2.1.-). Catalysed by 3-hydroxyacyl-[acyl-carrier-protein] dehydratase: BVL33_09320.
* (2E)-Octadecenoyl-[acp] => Octadecanoyl-[acyl-carrier protein]. (2E)-Octadecenoyl-[acp] + NADH + H+ <=> Octadecanoyl-[acyl-carrier protein] + NAD+ (R07765, EC 1.3.1.9). Catalysed by enoyl-[acyl-carrier protein] reductase I: BVL33_04045.

Modules complete in this genome:
* beta-Oxidation, acyl-CoA synthesis (M00086)
* Fatty acid biosynthesis, elongation (M00083)
* beta-Oxidation (M00087)
